Amino sugar and nucleotide sugar metabolism in Lactobacillus helveticus DPC 4571
Subsystem of Lactobacillus helveticus DPC 4571 (Tjmoutinho/Lactobacillus), a genome-scale metabolic model of Lactobacillus helveticus DPC 4571. It holds 12 reactions and 10 genes.
The model file names no subsystems; reactions are grouped by the subsystem or pathway that their identifiers have in BiGG, VMH, KEGG or MetaCyc, so a group may be only a fragment of its pathway.

1. CDP-3,6-dideoxy-D-glucose 2-epimerase, EC 5.1.3.10
   CDPparatose <=> CDPtyvelose  (cytosol)
   Genes: 405566_._6_._peg_._677

2. N-Acetyl-D-glucosamine-6-phosphate amidohydrolase, EC 3.5.1.25
   H2O + N-Acetyl-D-glucosamine 6-phosphate <=> Acetate + D-Glucosamine phosphate  (cytosol)
   Genes: 405566_._6_._peg_._531

3. D-glucosamine-6-phosphate aminohydrolase (ketol isomerizing), EC 3.5.99.6
   H2O + D-Glucosamine phosphate => NH3 + D-fructose-6-phosphate  (cytosol)
   Genes: 405566_._6_._peg_._2205

4. D-Glucosamine 1-phosphate 1,6-phosphomutase, EC 5.4.2.10
   D-Glucosamine1-phosphate <=> D-Glucosamine phosphate  (cytosol)
   Genes: 405566_._6_._peg_._788

5. UDP-N-acetylmuramate:NADP+ oxidoreductase, EC 1.1.1.158, 1.3.1.98
   NADP + UDP-MurNAc <=> NADPH + H+ + UDP-N-acetylglucosamine enolpyruvate  (cytosol)
   Genes: 405566_._6_._peg_._781

6. Phosphoenolpyruvate:UDP-N-acetyl-D-glucosamine 1-carboxyvinyl-transferase, EC 2.5.1.7
   UDP-N-acetylglucosamine + Phosphoenolpyruvate <=> Phosphate + UDP-N-acetylglucosamine enolpyruvate  (cytosol)
   Genes: 405566_._6_._peg_._257

7. Acetyl-CoA:D-glucosamine-1-phosphate N-acetyltransferase, EC 2.3.1.157
   Acetyl-CoA + D-Glucosamine1-phosphate => CoA + H+ + N-Acetyl-D-glucosamine1-phosphate  (cytosol)
   Genes: 405566_._6_._peg_._245 and 405566_._6_._peg_._245

8. UTP:N-acetyl-alpha-D-glucosamine-1-phosphate uridylyltransferase, EC 2.7.7.23
   UTP + N-Acetyl-D-glucosamine1-phosphate <=> PPi + UDP-N-acetylglucosamine  (cytosol)
   Genes: (405566_._6_._peg_._245 and 405566_._6_._peg_._245) or 405566_._6_._peg_._755

9. UDP-N-acetyl-D-glucosamine 2-epimerase, EC 3.2.1.183, 5.1.3.14
   H2O + UDP-N-acetylglucosamine => UDP + N-Acetyl-D-mannosamine  (cytosol)
   Genes: 405566_._6_._peg_._677

10. UDP-N-acetyl-D-glucosamine 4-epimerase, EC 5.1.3.2, 5.1.3.7
   UDP-N-acetylglucosamine <=> UDP-N-acetyl-D-galactosamine  (cytosol)
   Genes: 405566_._6_._peg_._1635

11. UDP-N-acetyl-D-glucosamine 2-epimerase, EC 5.1.3.14
   UDP-N-acetylglucosamine <=> UDP-N-acetyl-D-mannosamine  (cytosol)
   Genes: 405566_._6_._peg_._677

12. ATP:D-galacturonate 1-phosphotransferase, EC 2.7.1.44
   ATP + D-Galacturonate <=> ADP + H+ + D-Galacturonate 1-phosphate  (cytosol)
   Genes: 405566_._6_._peg_._615